1150298.0 (lanl/friendlyNets): biotin biosynthesis I
Organism: Fusicatenibacter saccharivorans
10 reactions and 3 genes.
The model file names no subsystems; reactions are grouped by the subsystem or pathway that their identifiers have in BiGG, VMH, KEGG or MetaCyc, so a group may be only a fragment of its pathway.

1. rxn41452_c0, EC 2.1.1.197
   S-Adenosyl-L-methionine + Malonyl-acyl-carrierprotein- → S-Adenosyl-homocysteine + Malonyl-acp-methyl-ester  (cytosol)

2. 3-oxo-glutaryl-[acp] methyl ester synthase
   Malonyl-acp-methyl-ester + Malonyl-acyl-carrierprotein- ⇌ CO2 + ACP + 3-Ketoglutaryl-ACP-methyl-ester  (cytosol)
   Genes: WP_055218560.1

3. 3-oxo-glutaryl-[acp] methyl ester reductase, EC 1.1.1.100
   3-Ketoglutaryl-ACP-methyl-ester + NADPH + H+ ⇌ 3-Hydroxyglutaryl-ACP-methyl-ester + NADP  (cytosol)
   Genes: fabG

4. RXN-11477, EC 4.2.1.59
   3-Hydroxyglutaryl-ACP-methyl-ester → Enoylglutaryl-ACP-methyl-esters + H2O  (cytosol)
   Genes: fabZ

5. RXN-11478, EC 1.3.1.10
   NADPH + H+ + Enoylglutaryl-ACP-methyl-esters → Glutaryl-ACP-methyl-esters + NADP  (cytosol)

6. RXN-11479, EC 2.3.1.41
   Malonyl-acyl-carrierprotein- + Glutaryl-ACP-methyl-esters → CO2 + ACP + 3-Ketopimeloyl-ACP-methyl-esters  (cytosol)

7. 3-oxo-pimeloyl-[acp] methyl ester reductase, EC 1.1.1.100
   3-Ketopimeloyl-ACP-methyl-esters + NADPH + H+ ⇌ NADP + 3-hydroxypimeloyl-ACP-methyl-esters  (cytosol)
   Genes: fabG

8. RXN-11481, EC 4.2.1.59
   3-hydroxypimeloyl-ACP-methyl-esters → Enoylpimeloyl-ACP-methyl-esters + H2O  (cytosol)
   Genes: fabZ

9. RXN-11482, EC 1.3.1.10
   NADPH + H+ + Enoylpimeloyl-ACP-methyl-esters → NADP + O-[S-(6-methoxycarbonylhexanoyl)pantetheine-4'-phosphoryl]-L-serine(1-) residue  (cytosol)

10. biotin synthase, EC 2.8.1.6
   2 S-Adenosyl-L-methionine + L-Cysteine + Dethiobiotin → L-Alanine + 2 L-Methionine + BIOT + 2 5'-Deoxyadenosine  (cytosol)

Genes: fabG, fabZ, WP_055218560.1